Nucleotide metabolism - Neopusillimonas aestuarii
KEGG pathway pud01232
Organism: Neopusillimonas aestuarii (Prokaryotes > Bacteria > Betaproteobacteria > Neopusillimonas)
Derived from the reference map by orthology, which does not show that the pathway is active here.
Only part of this genome's gene assignments is listed here.
Class: Pathway map

[Deoxyribonucleotide biosynthesis, ADP/GDP/CDP/UDP => dATP/dGTP/dCTP/dUTP (module M00053, complete in this genome)]
(1) ADP => dADP. dADP + Thioredoxin disulfide + H2O <=> Thioredoxin + ADP (R02017, EC 1.17.4.1). Catalysed by ribonucleoside-diphosphate reductase alpha chain: G9Q38_06080; ribonucleoside-diphosphate reductase beta chain: G9Q38_06075.
(2) dADP <=> dATP. ATP + dADP <=> ADP + dATP (R01137, EC 2.7.4.6). Catalysed by nucleoside-diphosphate kinase: ndk (G9Q38_12255).
(3) New starting compound: GDP => dGDP. dGDP + Thioredoxin disulfide + H2O <=> GDP + Thioredoxin (R02019, EC 1.17.4.1). Catalysed by ribonucleoside-diphosphate reductase alpha chain: G9Q38_06080; ribonucleoside-diphosphate reductase beta chain: G9Q38_06075.
(4) dGDP <=> dGTP. ATP + dGDP <=> ADP + dGTP (R01857, EC 2.7.4.6). Catalysed by nucleoside-diphosphate kinase: ndk.
(5) New starting compound: CDP => dCDP. dCDP + Thioredoxin disulfide + H2O <=> Thioredoxin + CDP (R02024, EC 1.17.4.1). Catalysed by ribonucleoside-diphosphate reductase alpha chain: G9Q38_06080; ribonucleoside-diphosphate reductase beta chain: G9Q38_06075.
(6) dCDP <=> dCTP. ATP + dCDP <=> ADP + dCTP (R02326, EC 2.7.4.6). Catalysed by nucleoside-diphosphate kinase: ndk.
(7) New starting compound: UDP <=> dUDP. dUDP + Thioredoxin disulfide + H2O <=> Thioredoxin + UDP (R02018, EC 1.17.4.1). Catalysed by ribonucleoside-diphosphate reductase alpha chain: G9Q38_06080; ribonucleoside-diphosphate reductase beta chain: G9Q38_06075.
(8) dUDP <=> dUTP. ATP + dUDP <=> ADP + dUTP (R02331, EC 2.7.4.6). Catalysed by nucleoside-diphosphate kinase: ndk.

[Pyrimidine deoxyribonucleotide biosynthesis, UDP => dTTP (module M00938, complete in this genome)]
(1) UDP <=> dUDP. Reaction R02018 (G9Q38_06080, G9Q38_06075), as in step 7 of module M00053.
(2) dUDP <=> dUTP. Reaction R02331 (ndk), as in step 8 of module M00053.
(3) dUTP => dUMP. dUTP + H2O <=> dUMP + Diphosphate (R02100, EC 3.6.1.23). Catalysed by dUTP diphosphatase: dut (G9Q38_09785).
(4) dUMP => dTMP. dUMP + 5,10-Methylenetetrahydrofolate <=> Dihydrofolate + dTMP (R02101, EC 2.1.1.45). Catalysed by thymidylate synthase: G9Q38_14555.
(5) dTMP => dTDP. ATP + dTMP <=> ADP + dTDP (R02094, EC 2.7.4.9). Catalysed by dTMP kinase: G9Q38_10845.
(6) dTDP <=> dTTP. ATP + dTDP <=> ADP + dTTP (R02093, EC 2.7.4.6). Catalysed by nucleoside-diphosphate kinase: ndk.

[Guanine ribonucleotide biosynthesis, IMP => GDP,GTP (module M00050, complete in this genome)]
(1) IMP => Xanthosine 5'-phosphate. IMP + NAD+ + H2O <=> Xanthosine 5'-phosphate + NADH + H+ (R01130, EC 1.1.1.205). Catalysed by IMP dehydrogenase: guaB (G9Q38_11735).
(2) Xanthosine 5'-phosphate => GMP. ATP + Xanthosine 5'-phosphate + Ammonia <=> AMP + Diphosphate + GMP (R01230, EC 6.3.5.2). Catalysed by GMP synthase (glutamine-hydrolysing): guaA (G9Q38_11730). Alternatively: ATP + Xanthosine 5'-phosphate + L-Glutamine + H2O <=> AMP + Diphosphate + GMP + L-Glutamate (R01231, EC 6.3.5.2). Catalysed by GMP synthase (glutamine-hydrolysing): guaA.
(3) GMP <=> GDP. ATP + GMP <=> ADP + GDP (R00332, EC 2.7.4.8). Catalysed by guanylate kinase: gmk (G9Q38_10990).
(4) GDP <=> GTP. ATP + GDP <=> ADP + GTP (R00330, EC 2.7.4.6). Catalysed by nucleoside-diphosphate kinase: ndk.

[Pyrimidine ribonucleotide biosynthesis, UMP => UDP/UTP,CDP/CTP (module M00052, complete in this genome)]
(1) UMP <=> UDP. ATP + UMP <=> ADP + UDP (R00158, EC 2.7.4.22). Catalysed by uridylate kinase: G9Q38_11240.
(2) UDP <=> UTP. ATP + UDP <=> ADP + UTP (R00156, EC 2.7.4.6). Catalysed by nucleoside-diphosphate kinase: ndk.
(3) UTP => CTP. ATP + UTP + Ammonia <=> ADP + Orthophosphate + CTP (R00571, EC 6.3.4.2). Catalysed by CTP synthase: G9Q38_08195. Alternatively: ATP + UTP + L-Glutamine + H2O <=> ADP + Orthophosphate + CTP + L-Glutamate (R00573, EC 6.3.4.2). Catalysed by CTP synthase: G9Q38_08195.
(4) CTP <=> CDP. ATP + CDP <=> ADP + CTP (R00570, EC 2.7.4.6). Catalysed by nucleoside-diphosphate kinase: ndk.

[Adenine ribonucleotide degradation, AMP => Urate (module M00958, complete in this genome)]
(1) AMP => IMP. Reaction R00181.
(2) IMP => Inosine. IMP + H2O <=> Inosine + Orthophosphate (R01126, EC 3.1.3.5). Catalysed by 5'/3'-nucleotidase: surE (G9Q38_10885).
(3) From the substrate of step 1: AMP => Adenosine. AMP + H2O <=> Adenosine + Orthophosphate (R00183, EC 3.1.3.5). Catalysed by 5'/3'-nucleotidase: surE.
(4) Adenosine => Inosine. Adenosine + H2O <=> Inosine + Ammonia (R01560, EC 3.5.4.4). Catalysed by purine-nucleoside/S-methyl-5'-thioadenosine phosphorylase / adenosine deaminase: pgeF (G9Q38_12915).
(5) Inosine <=> Hypoxanthine. Inosine + Orthophosphate <=> Hypoxanthine + alpha-D-Ribose 1-phosphate (R01863, EC 2.4.2.1). Catalysed by purine-nucleoside/S-methyl-5'-thioadenosine phosphorylase / adenosine deaminase: pgeF.
(6) Hypoxanthine => Xanthine. Hypoxanthine + NAD+ + H2O <=> Xanthine + NADH + H+ (R01768, EC 1.17.1.4). Catalysed by xanthine dehydrogenase small subunit: xdhA (G9Q38_12300); xanthine dehydrogenase large subunit: xdhB (G9Q38_12295).
(7) Xanthine => Urate. Xanthine + NAD+ + H2O <=> Urate + NADH + H+ (R02103, EC 1.17.1.4). Catalysed by xanthine dehydrogenase small subunit: xdhA; xanthine dehydrogenase large subunit: xdhB.

[Adenine ribonucleotide biosynthesis, IMP => ADP,ATP (module M00049, complete in this genome)]
(1) IMP => N6-(1,2-Dicarboxyethyl)-AMP. GTP + IMP + L-Aspartate <=> GDP + Orthophosphate + N6-(1,2-Dicarboxyethyl)-AMP (R01135, EC 6.3.4.4). Catalysed by adenylosuccinate synthase: G9Q38_12185.
(2) N6-(1,2-Dicarboxyethyl)-AMP => AMP. N6-(1,2-Dicarboxyethyl)-AMP <=> Fumarate + AMP (R01083, EC 4.3.2.2). Catalysed by adenylosuccinate lyase: purB (G9Q38_12395).
(3) AMP <=> ADP. ATP + AMP <=> 2 ADP (R00127, EC 2.7.4.3). Catalysed by adenylate kinase: adk (G9Q38_09705).
(4) ADP <=> ATP. ATP + NDP <=> ADP + Nucleoside triphosphate (R00331, EC 2.7.4.6). Catalysed by nucleoside-diphosphate kinase: ndk.

[Guanine ribonucleotide degradation, GMP => Urate (module M00959, complete in this genome)]
(1) GMP => Guanosine. GMP + H2O <=> Guanosine + Orthophosphate (R01227, EC 3.1.3.5). Catalysed by 5'/3'-nucleotidase: surE.
(2) Guanosine <=> Guanine. Guanosine + Orthophosphate <=> Guanine + alpha-D-Ribose 1-phosphate (R02147, EC 2.4.2.1). Catalysed by purine-nucleoside/S-methyl-5'-thioadenosine phosphorylase / adenosine deaminase: pgeF.
(3) Guanine => Xanthine. Guanine + H2O <=> Xanthine + Ammonia (R01676, EC 3.5.4.3). Catalysed by guanine deaminase: guaD (G9Q38_03375).
(4) Xanthine => Urate. Reaction R02103 (xdhA, xdhB), as in step 7 of module M00958.

[Further reactions]
  AMP => Adenine. AMP + H2O <=> Adenine + D-Ribose 5-phosphate (R00182, EC 3.2.2.4). Catalysed by AMP nucleosidase: G9Q38_04305.
  Adenine <=> AMP. AMP + Diphosphate <=> Adenine + 5-Phospho-alpha-D-ribose 1-diphosphate (R00190, EC 2.4.2.7). Catalysed by adenine phosphoribosyltransferase: G9Q38_05560.
  Adenine => Hypoxanthine. Adenine + H2O <=> Hypoxanthine + Ammonia (R01244, EC 3.5.4.2). Catalysed by adenine deaminase: G9Q38_13075.
  dGTP => Deoxyguanosine. dGTP + H2O <=> Deoxyguanosine + Triphosphate (R01856, EC 3.1.5.1). Catalysed by dGTPase: G9Q38_03030.
  dGMP => Deoxyguanosine. dGMP + H2O <=> Deoxyguanosine + Orthophosphate (R01968, EC 3.1.3.5). Catalysed by 5'/3'-nucleotidase: surE.
  dGMP <=> dGDP. ATP + dGMP <=> ADP + dGDP (R02090, EC 2.7.4.8). Catalysed by guanylate kinase: gmk.
  Cytosine => Uracil. Cytosine + H2O <=> Uracil + Ammonia (R00974, EC 3.5.4.1). Catalysed by cytosine/creatinine deaminase: G9Q38_08435.
  Uracil => UMP. UMP + Diphosphate <=> Uracil + 5-Phospho-alpha-D-ribose 1-diphosphate (R00966, EC 2.4.2.9). Catalysed by uracil phosphoribosyltransferase: upp (G9Q38_06620).
  UMP => Uridine. UMP + H2O <=> Uridine + Orthophosphate (R00963, EC 3.1.3.5). Catalysed by 5'/3'-nucleotidase: surE.
  CMP => Cytidine. CMP + H2O <=> Cytidine + Orthophosphate (R00511, EC 3.1.3.5). Catalysed by 5'/3'-nucleotidase: surE.
  CMP <=> CDP. ATP + CMP <=> ADP + CDP (R00512, EC 2.7.4.25). Catalysed by CMP/dCMP kinase: G9Q38_09010.
  dUMP => dUDP. ATP + dUMP <=> ADP + dUDP (R02098, EC 2.7.4.9). Catalysed by dTMP kinase: G9Q38_10845.
  dUMP => Deoxyuridine. dUMP + H2O <=> Deoxyuridine + Orthophosphate (R02102, EC 3.1.3.5). Catalysed by 5'/3'-nucleotidase: surE.
  dCMP => Deoxycytidine. dCMP + H2O <=> Deoxycytidine + Orthophosphate (R01664, EC 3.1.3.5). Catalysed by 5'/3'-nucleotidase: surE.
  dCMP <=> dCDP. ATP + dCMP <=> ADP + dCDP (R01665, EC 2.7.4.25). Catalysed by CMP/dCMP kinase: G9Q38_09010.
  dCTP => dUTP. dCTP + H2O <=> dUTP + Ammonia (R02325, EC 3.5.4.13). Catalysed by dCTP deaminase: G9Q38_14580.
  dTMP => Thymidine. dTMP + H2O <=> Thymidine + Orthophosphate (R01569, EC 3.1.3.5). Catalysed by 5'/3'-nucleotidase: surE.
  dTTP => dTMP. dTTP + H2O <=> dTMP + Diphosphate (R11323, EC 3.6.1.-). Catalysed by nucleoside triphosphate pyrophosphatase: G9Q38_12535.
  Adenosine <=> AMP. ATP + Adenosine <=> ADP + AMP (R00185, EC 2.7.1.20). Catalysed by adenosine kinase: G9Q38_06055.
  Adenosine <=> Adenine. Adenosine + Orthophosphate <=> Adenine + alpha-D-Ribose 1-phosphate (R01561, EC 2.4.2.1). Catalysed by purine-nucleoside/S-methyl-5'-thioadenosine phosphorylase / adenosine deaminase: pgeF.
  Xanthosine 5'-phosphate => Xanthosine. Xanthosine 5'-phosphate + H2O <=> Xanthosine + Orthophosphate (R02719, EC 3.1.3.5). Catalysed by 5'/3'-nucleotidase: surE.
  UTP => UMP. UTP + H2O <=> UMP + Diphosphate (R00662, EC 3.6.1.-). Catalysed by nucleoside triphosphate pyrophosphatase: G9Q38_12535.
  CTP => CMP. CTP + H2O <=> CMP + Diphosphate (R00515, EC 3.6.1.-). Catalysed by nucleoside triphosphate pyrophosphatase: G9Q38_12535.
  XTP => Xanthosine 5'-phosphate. XTP + H2O <=> Xanthosine 5'-phosphate + Diphosphate (R02720, EC 3.6.1.66). Catalysed by XTP/dITP diphosphohydrolase: rdgB (G9Q38_10790).
  dIDP <=> dITP. ATP + dIDP <=> ADP + dITP (R03530, EC 2.7.4.6). Catalysed by nucleoside-diphosphate kinase: ndk.
  dITP => 2'-Deoxyinosine 5'-phosphate. dITP + H2O <=> 2'-Deoxyinosine 5'-phosphate + Diphosphate (R03531, EC 3.6.1.66). Catalysed by XTP/dITP diphosphohydrolase: rdgB.
  2'-Deoxyinosine 5'-phosphate => Deoxyinosine. 2'-Deoxyinosine 5'-phosphate + H2O <=> Deoxyinosine + Orthophosphate (R12958, EC 3.1.3.5). Catalysed by 5'/3'-nucleotidase: surE.
  IDP <=> ITP. ATP + IDP <=> ADP + ITP (R00722, EC 2.7.4.6). Catalysed by nucleoside-diphosphate kinase: ndk.
  dAMP <=> dADP. ATP + dAMP <=> ADP + dADP (R01547, EC 2.7.4.3). Catalysed by adenylate kinase: adk.
  dAMP => Deoxyadenosine. dAMP + H2O <=> Deoxyadenosine + Orthophosphate (R02088, EC 3.1.3.5). Catalysed by 5'/3'-nucleotidase: surE.

[Modules complete in this genome]
  Adenine ribonucleotide biosynthesis, IMP => ADP,ATP (M00049)
  Guanine ribonucleotide biosynthesis, IMP => GDP,GTP (M00050)
  Pyrimidine ribonucleotide biosynthesis, UMP => UDP/UTP,CDP/CTP (M00052)
  Deoxyribonucleotide biosynthesis, ADP/GDP/CDP/UDP => dATP/dGTP/dCTP/dUTP (M00053)
  Pyrimidine deoxyribonucleotide biosynthesis, UDP => dTTP (M00938)
  Guanine ribonucleotide degradation, GMP => Urate (M00959)
  Adenine ribonucleotide degradation, AMP => Urate (M00958)
